# Oxidative phosphorylation - Leptospira biflexa serovar Patoc Patoc 1 (Ames)
KEGG pathway lbf00190
Organism: Leptospira biflexa serovar Patoc Patoc 1 (Ames) (Prokaryotes > Bacteria > Spirochaetota > Leptospira)
The steps and any description are KEGG's general ones. This genome's genes are matched to them by orthology.
Class: Metabolism > Energy metabolism

Reactions:
* Ubiquinone + NADH + H+ => Ubiquinol + NAD+. Ubiquinone + NADH + H+ + 4 H+ <=> Ubiquinol + NAD+ + 4 H+ (R11945, EC 7.1.1.2). Catalysed by NADH-quinone oxidoreductase subunit A: nuoA (LBF_1242); NADH-quinone oxidoreductase subunit B: nuoB (LBF_1243); NADH-quinone oxidoreductase subunit C: nuoC (LBF_1244).

Modules complete in this genome:
* Cytochrome c oxidase, prokaryotes (M00155)
* F-type ATPase, prokaryotes and chloroplasts (M00157)
